One subsystem of EMBL GEMs Acholeplasma modicum ATCC 29102, a genome-scale metabolic model of Acholeplasma modicum ATCC 29102: 9 reactions and 6 genes.
The model file names no subsystems; reactions are grouped by the subsystem or pathway that their identifiers have in BiGG, VMH, KEGG or MetaCyc, so a group may be only a fragment of its pathway.

1. Formate-tetrahydrofolate ligase, EC 6.3.4.3
   ATP + Formate + 5,6,7,8-Tetrahydrofolate => 10-Formyltetrahydrofolate + ADP + Phosphate  (cytosol)
   Genes: WP_026392048.1 or WP_084301371.1

2. Methenyltetrahydrofolate cyclohydrolase, EC 3.5.4.9
   H2O + 5,10-Methenyltetrahydrofolate <=> 10-Formyltetrahydrofolate + H+  (cytosol)
   Genes: WP_026392048.1 or WP_084301371.1

3. Glycolaldehyde dehydrogenase, EC 1.2.1.21
   Glycolaldehyde + H2O + NAD+ => Glycolate + 2 H+ + NADH  (cytosol)
   Genes: WP_051615795.1

4. Methylenetetrahydrofolate dehydrogenase (NADP), EC 1.5.1.5
   5,10-Methylenetetrahydrofolate + NADP+ <=> 5,10-Methenyltetrahydrofolate + NADPH  (cytosol)
   Genes: WP_026392048.1

5. Tetrahydrofolate aminomethyltransferase, EC 2.1.2.10
   H2O + 5,10-Methenyltetrahydrofolate => 5-Formyltetrahydrofolate + H+  (cytosol)
   Genes: WP_026392045.1

6. 5 formethyltetrahydrofolate cyclo ligase, EC 6.3.3.2
   5-Formyltetrahydrofolate + ATP => ADP + 5,10-Methenyltetrahydrofolate + Phosphate  (cytosol)
   Genes: WP_026391925.1

7. Methylenetetrahydrofolate dehydrogenase  NAD, EC 1.5.1.15
   5,10-Methylenetetrahydrofolate + NAD+ => 5,10-Methenyltetrahydrofolate + NADH  (cytosol)
   Genes: WP_026392048.1

8. Dihydrofolate reductase
   7,8-Dihydrofolate + NADP+ <=> NADPH + Folate  (cytosol)
   Genes: WP_026391392.1

9. Folate reductase, EC 1.5.1.3
   NADPH + Folate => 7,8-Dihydrofolate + NADP+  (cytosol)

Genes: WP_026391392.1, WP_026391925.1, WP_026392048.1, WP_084301371.1, WP_051615795.1, WP_026392045.1

Subsystem: Folate Metabolism